Exopolysaccharide biosynthesis - Streptococcus pneumoniae P1031 (serotype 1)
KEGG pathway spp00543
Organism: Streptococcus pneumoniae P1031 (serotype 1) (Prokaryotes > Bacteria > Bacilli > Streptococcus)
Derived from the reference map by orthology, which does not show that the pathway is active here.
Class: Metabolism > Glycan biosynthesis and metabolism

Extracellular polysaccharides or exopolysaccharides (EPS) are diverse macromolecules synthesized by microorganisms and secreted into the surrounding environment. Major parts of biofilms for bacterial communities are formed by exopolysaccharides, such as colonic acid, alginate, Psl polysaccharide, poly-N-acetyl-glucosamine and vibrio polysaccharide. Other examples of EPSs include amylovoran and stewartan in plant-pathogenic bacteria, as well as industrially used xanthan.

Genes
* cysE (SPP_0606): serine O-acetyltransferase [K00640; EC 2.3.1.30]
